Phenylalanine, tyrosine and tryptophan biosynthesis in an organism or community that the file does not name
Subsystem of unknown_taxon_SEED_model (freiburgermsu/CommScores), a genome-scale metabolic model of an organism or community that the file does not name. It holds 22 reactions and 34 genes.
The model file names no subsystems; reactions are grouped by the subsystem or pathway that their identifiers have in BiGG, VMH, KEGG or MetaCyc, so a group may be only a fragment of its pathway.

reaction | equation | compartment | EC | gene rule | PMID
ATP:shikimate 3-phosphotransferase | ATP + Shikimate -> ADP + H+ + 3-phosphoshikimate | cytosol | 2.7.1.71 | (LA_S10_assembly.RAST.CDS.3514 or LA_S10_assembly.RAST.CDS.3514_mRNA) or (LA_S10_assembly.RAST.CDS.1129 or LA_S10_assembly.RAST.CDS.1129_mRNA) | -
Phosphoenolpyruvate 3 phosphoshikimate 5 O 1 carboxyvinyl transferase | Phosphoenolpyruvate + 3-phosphoshikimate <-> Phosphate + 5-O--1-Carboxyvinyl-3-phosphoshikimate | cytosol | 2.5.1.19 | LA_S10_assembly.RAST.CDS.2921 or (LA_S10_assembly.RAST.CDS.623 or LA_S10_assembly.RAST.CDS.623_mRNA) | -
5 O 1 Carboxyvinyl 3 phosphoshikimate phosphate lyase chorismate forming | 5-O--1-Carboxyvinyl-3-phosphoshikimate -> Phosphate + Chorismate | cytosol | 4.2.3.5 | LA_S10_assembly.RAST.CDS.2421 or LA_S10_assembly.RAST.CDS.2421_mRNA | -
Chorismate pyruvate-lyase (amino-accepting) | L-Glutamine + Chorismate -> Pyruvate + L-Glutamate + H+ + Anthranilate | cytosol | 4.1.3.27 | (LA_S10_assembly.RAST.CDS.1665 or LA_S10_assembly.RAST.CDS.1665_mRNA) and LA_S10_assembly.RAST.CDS.1664 | -
N 5 Phospho D ribosylanthranilate pyrophosphate phosphoribosyl transferase | Anthranilate + PRPP -> PPi + H+ + N-5-phosphoribosyl-anthranilate | cytosol | 2.4.2.18 | LA_S10_assembly.RAST.CDS.1664 | -
N-(5-Phospho-beta-D-ribosyl)anthranilate ketol-isomerase | N-5-phosphoribosyl-anthranilate <-> 1-(2-carboxyphenylamino)-1-deoxyribulose 5-phosphate | cytosol | 5.3.1.24 | LA_S10_assembly.RAST.CDS.1663 | -
1 2 Carboxyphenylamino 1 deoxy D ribulose 5 phosphate carboxy lyasecyclizing | H+ + 1-(2-carboxyphenylamino)-1-deoxyribulose 5-phosphate -> H2O + CO2 + Indoleglycerol phosphate | cytosol | 4.1.1.48 | LA_S10_assembly.RAST.CDS.1663 | -
1S 2R 1 C indol 3 ylglycerol 3 phosphate D glyceraldehyde 3 phosphate lyase | Indoleglycerol phosphate <-> Glyceraldehyde3-phosphate + indol | cytosol | 4.1.2.8, 4.2.1.20 | (LA_S10_assembly.RAST.CDS.1662 or LA_S10_assembly.RAST.CDS.1662_mRNA) and (LA_S10_assembly.RAST.CDS.1661 or LA_S10_assembly.RAST.CDS.1661_mRNA) | -
L serine hydro lyase adding indole L tryptophan forming | L-Serine + indol -> H2O + L-Tryptophan | cytosol | 4.2.1.122, 4.2.1.20 | (LA_S10_assembly.RAST.CDS.1662 or LA_S10_assembly.RAST.CDS.1662_mRNA) and (LA_S10_assembly.RAST.CDS.1661 or LA_S10_assembly.RAST.CDS.1661_mRNA) | -
Chorismate pyruvatemutase | Chorismate -> Prephenate | cytosol | 5.4.99.5 | LA_S10_assembly.RAST.CDS.2923 or (LA_S10_assembly.RAST.CDS.2921 or LA_S10_assembly.RAST.CDS.2923) | -
Prephenate:NAD+ oxidoreductase(decarboxylating) | NAD + Prephenate -> NADH + CO2 + p-hydroxyphenylpyruvate | cytosol | 1.3.1.12 | LA_S10_assembly.RAST.CDS.2921 or (LA_S10_assembly.RAST.CDS.623 or LA_S10_assembly.RAST.CDS.623_mRNA) | -
Prephenate:NADP+ oxidoreductase(decarboxylating) | NADP + Prephenate -> NADPH + CO2 + p-hydroxyphenylpyruvate | cytosol | 1.3.1.13 | LA_S10_assembly.RAST.CDS.2921 | -
prephenate hydro lyase decarboxylating phenylpyruvate forming | H+ + Prephenate -> H2O + CO2 + Phenylpyruvate | cytosol | 4.2.1.51, 4.2.1.91 | LA_S10_assembly.RAST.CDS.2923 or (LA_S10_assembly.RAST.CDS.2921 or LA_S10_assembly.RAST.CDS.2923) | -
L arogenate 2 oxoglutarate aminotransferase | Oxaloacetate + Pretyrosine <-> L-Aspartate + Prephenate | cytosol | 2.6.1.57, 2.6.1.78 | LA_S10_assembly.RAST.CDS.3702 or LA_S10_assembly.RAST.CDS.3702_mRNA | -
chorismate pyruvate lyase amino accepting anthranilate forming | NH3 + Chorismate -> H2O + Pyruvate + H+ + Anthranilate | cytosol | 4.1.3.27 | (LA_S10_assembly.RAST.CDS.1665 or LA_S10_assembly.RAST.CDS.1665_mRNA) and LA_S10_assembly.RAST.CDS.1664 | -
Shikimate pyrroloquinoline quinone 3 oxidoreductase | Pyrroloquinoline-quinone + Shikimate <-> PQQH2 + 3-Dehydroshikimate | cytosol | 1.1.5.8, 1.1.99.25 | LA_S10_assembly.RAST.CDS.22 or LA_S10_assembly.RAST.CDS.22_mRNA | -
Shikimate NADP plus 3 oxidoreductase | NADP + Shikimate <-> NADPH + H+ + 3-Dehydroshikimate | cytosol | 1.1.1.25, 1.1.1.282 | LA_S10_assembly.RAST.CDS.4099 or LA_S10_assembly.RAST.CDS.4099_mRNA | -
Phosphoenolpyruvate D erythrose 4 phosphate C 1 carboxyvinyltransferase phosphate hydrolysing 2 carboxy 2 oxoethyl forming | H2O + Phosphoenolpyruvate + D-Erythrose4-phosphate -> Phosphate + DAHP | cytosol | 2.5.1.54, 4.1.2.15 | LA_S10_assembly.RAST.CDS.2920 or LA_S10_assembly.RAST.CDS.2920_mRNA or LA_S10_assembly.RAST.CDS.296 or LA_S10_assembly.RAST.CDS.296_mRNA or LA_S10_assembly.RAST.CDS.781 or LA_S10_assembly.RAST.CDS.781_mRNA | -
2 Dehydro 3 deoxy D arabino heptonate 7 phosphate phosphate lyase cyclyzing | DAHP -> Phosphate + 5-Dehydroquinate | cytosol | 4.2.3.4 | LA_S10_assembly.RAST.CDS.3513 or LA_S10_assembly.RAST.CDS.3513_mRNA | -
3-Dehydroquinate hydro-lyase | 5-Dehydroquinate -> H2O + 3-Dehydroshikimate | cytosol | 4.2.1.10 | LA_S10_assembly.RAST.CDS.2947 or LA_S10_assembly.RAST.CDS.2947_mRNA | -
Quinate pyrroloquinoline quinone 3 oxidoreductase | Pyrroloquinoline-quinone + Quinate -> 5-Dehydroquinate + PQQH2 | cytosol | 1.1.5.8, 1.1.99.25 | LA_S10_assembly.RAST.CDS.22 or LA_S10_assembly.RAST.CDS.22_mRNA | -
L-arogenate:NAD+ oxidoreductase | NAD + Pretyrosine -> NADH + CO2 + L-Tyrosine | cytosol | 1.3.1.43, 1.3.1.79 | LA_S10_assembly.RAST.CDS.2921 | -

Genes: LA_S10_assembly.RAST.CDS.1662, LA_S10_assembly.RAST.CDS.1662_mRNA, LA_S10_assembly.RAST.CDS.1661, LA_S10_assembly.RAST.CDS.1661_mRNA, LA_S10_assembly.RAST.CDS.3514, LA_S10_assembly.RAST.CDS.3514_mRNA, LA_S10_assembly.RAST.CDS.1129, LA_S10_assembly.RAST.CDS.1129_mRNA, LA_S10_assembly.RAST.CDS.2921, LA_S10_assembly.RAST.CDS.623, LA_S10_assembly.RAST.CDS.623_mRNA, LA_S10_assembly.RAST.CDS.3513, LA_S10_assembly.RAST.CDS.3513_mRNA, LA_S10_assembly.RAST.CDS.1665, LA_S10_assembly.RAST.CDS.1665_mRNA, LA_S10_assembly.RAST.CDS.1664, LA_S10_assembly.RAST.CDS.22, LA_S10_assembly.RAST.CDS.22_mRNA, LA_S10_assembly.RAST.CDS.2923, LA_S10_assembly.RAST.CDS.4099, LA_S10_assembly.RAST.CDS.4099_mRNA, LA_S10_assembly.RAST.CDS.2421, LA_S10_assembly.RAST.CDS.2421_mRNA, LA_S10_assembly.RAST.CDS.3702, LA_S10_assembly.RAST.CDS.3702_mRNA, LA_S10_assembly.RAST.CDS.1663, LA_S10_assembly.RAST.CDS.2947, LA_S10_assembly.RAST.CDS.2947_mRNA, LA_S10_assembly.RAST.CDS.2920, LA_S10_assembly.RAST.CDS.2920_mRNA, LA_S10_assembly.RAST.CDS.296, LA_S10_assembly.RAST.CDS.296_mRNA, LA_S10_assembly.RAST.CDS.781, LA_S10_assembly.RAST.CDS.781_mRNA